One subsystem of Serinicoccus-marinus (paromita98/RECONSTRUCTION-OF-GENOME-SCALE-METABOLIC-MODEL), a genome-scale metabolic model of Serinicoccus marinus: 14 reactions and 6 genes.

reaction | equation | compartment | EC | gene rule | PMID
(S)-malate:NAD+ oxidoreductase | NAD + L-Malate <=> H+ + NADH + Oxaloacetate | cytosol | 1.1.1.37 | NZ_CP043808_1_2308099_2309085 | -
(S)-malate hydro-lyase (fumarate-forming) | L-Malate <=> H2O + Fumarate | cytosol | 4.2.1.2 | NZ_CP043808_1_2001042_2002412 | -
fumarate reductase | Fumarate + Menaquinol 8 => Succinate + Menaquinone 8 | cytosol | 1.3.5.1 | NZ_CP043808_1_520399_521127 | -
Succinate:CoA ligase (ADP-forming) | ATP + CoA + Succinate <=> Phosphate + ADP + Succinyl-CoA | cytosol | 6.2.1.5 | NZ_CP043808_1_2319720_2318845 and NZ_CP043808_1_2320942_2319800 | -
2-oxoglutarate synthase | H+ + CO2 + Succinyl-CoA + 2 Reducedferredoxin <=> 2-Oxoglutarate + CoA + 2 Oxidizedferredoxin | cytosol | 1.2.7.3, 1.2.7.9 | NZ_CP043808_1_2591169_2592269 | -
pyruvate ferredoxin oxidoreductase | H+ + CO2 + Acetyl-CoA + 2 Reducedferredoxin <=> Pyruvate + CoA + 2 Oxidizedferredoxin | cytosol | 1.2.7.1, 1.2.7.2 | - | -
PDH2 | 2 H+ + Pyruvate + CoA + FMN => CO2 + Acetyl-CoA + FMNH2 | cytosol | 1.2.7.1, 1.2.7.2 | - | -
2-oxobutanoate:ferredoxin 2-oxidoreductase (CoA-propionylating) | CoA + 2-Oxobutyrate + 2 Oxidizedferredoxin => H+ + CO2 + Propionyl-CoA + 2 Reducedferredoxin | cytosol | 1.2.7.1, 1.2.7.2 | - | -
fumarate reductase complex (i.e. FRD, involved in anaerobic respiration, repressed in aerobic respiration) | Succinate + Ubiquinone-8 => Fumarate + Ubiquinol-8 | cytosol | 1.3.5.1 | - | -
fumarate reductase | Fumarate + 2-Demethylmenaquinol 8 => Succinate + 2-Demethylmenaquinone 8 | cytosol | 1.3.5.1 | NZ_CP043808_1_520399_521127 | -
Succinic dehydrogenase | Succinate + Ubiquinone-6 => Fumarate + Ubiquinol-6 | cytosol | 1.3.5.1 | - | -
succinate dehydrogenase (menaquinol 7:0 proton) | Fumarate [cytosol] + mql7 [extracellular space] <=> Succinate [cytosol] + Menaquinone 7 [extracellular space] | several | 1.3.5.1 | NZ_CP043808_1_520399_521127 | -
succinate dehydrogenase (methylmenaquinol 7: 0proton) | Fumarate [cytosol] + methymenaquinol 7 [extracellular space] => Succinate [cytosol] + methylmenaquinone 7 [extracellular space] | several | 1.3.5.1 | NZ_CP043808_1_520399_521127 | -
Itaconate:CoA ligase (ADP-forming) | H+ + ATP + CoA + Itaconate <=> Phosphate + ADP + Itaconyl-CoA | cytosol | 6.2.1.5 | NZ_CP043808_1_2319720_2318845 and NZ_CP043808_1_2320942_2319800 | -

Subsystem: incomplete reductive TCA cycle